# ABC transporters - Enterobacter kobei DSM 13645
KEGG pathway ekb02010
Organism: Enterobacter kobei DSM 13645 (Prokaryotes > Bacteria > Enterobacteria > Enterobacter)
Genes are placed on KEGG's reference pathway by orthology. The organism may not use every step.
Only part of this genome's gene assignments is listed here.
Class: Environmental Information Processing > Membrane transport

[Interactions and regulation (reference wiring, genes placed by orthology)]
  Sulfate/Thiosulfate is linked to the complex of BFV64_16205 [cysA] + BFV64_16210 [cysW] + BFV64_16215 [cysU] + BFV64_16220 [cysP] (relation type not given).
  Orthophosphate is linked to the complex of BFV64_23550 [pstB] + BFV64_23545 [pstA] + BFV64_23540 [pstC] + BFV64_23535 [pstS] (relation type not given).
  Nitrate/Nitrite/Cyanate is linked to the complex of BFV64_13025 [nrtC] + BFV64_13030 [nrtB] + BFV64_13035 [nrtA] (relation type not given).
  L-Lysine/L-Arginine/L-Ornithine is linked to the complex of BFV64_11220 [argT]/BFV64_15835 [argT] + BFV64_15825 [hisQ] + BFV64_15820 [hisM] + BFV64_15815 [hisP] (relation type not given).
  L-Glutamine is linked to the complex of glnQ + BFV64_06710 [glnP] + BFV64_06715 [glnH] (relation type not given).
  L-Histidine is linked to the complex of BFV64_15815 [hisP] + BFV64_15825 [hisQ] + BFV64_15820 [hisM] + BFV64_15830 [hisJ] (relation type not given).
  Taurine is linked to the complex of tauB + BFV64_04600 [tauC] + BFV64_04590 [tauA] (relation type not given).
  Alkanesulfonate is linked to the complex of BFV64_07700 [ssuB] + ssuC + BFV64_07715 [ssuA] (relation type not given).
  L-Arginine is linked to the complex of BFV64_07060 [artP] + BFV64_07050 [artQ] + artM + BFV64_07055 [artI] + BFV64_07040 [artJ] (relation type not given).
  L-Glutamate/L-Aspartate is linked to the complex of artP + BFV64_06025 [gltJ] + BFV64_06020 [gltK] + BFV64_06030 [gltI] (relation type not given).
  Spermidine/Putrescine is linked to the complex of BFV64_08720 [potA] + BFV64_08715 [potB] + BFV64_08710 [potC] + BFV64_08705 [potD] (relation type not given).
  Thiamine is linked to the complex of thiQ + thiP + BFV64_03265 [thiB] (relation type not given).
  Fe3+ is linked to the complex of BFV64_05460 [afuC]/BFV64_18925 [afuC] + BFV64_05455 [afuB]/BFV64_18920 [afuB] + BFV64_05450 [afuA]/BFV64_18915 [afuA] (relation type not given).
  Molybdate is linked to the complex of BFV64_06470 [modC] + modB + BFV64_06460 [modA]/BFV64_14385 [modA] (relation type not given).
  L-Cystine is linked to the complex of BFV64_14105 [tcyC] + BFV64_14110 [tcyB] + BFV64_14120 [tcyA] (relation type not given).
  L-Amino acid is linked to the complex of BFV64_21295 [aapP] + BFV64_21290 [aapM] + BFV64_21285 [aapQ] + BFV64_21280 [aapJ] (relation type not given).
  Lipoprotein is linked to the complex of BFV64_08675 [lolD] + BFV64_08670 [lolC_E_F]/BFV64_08680 [lolC_E_F] (relation type not given).
  Putrescine is linked to the complex of BFV64_07005 [potI] + potG + BFV64_06990 [potF] + BFV64_07000 [potH] (relation type not given).
  Lipopolysaccharide is linked to the complex of BFV64_20910 [lptB] + BFV64_20955 [lptG] + BFV64_20960 [lptF] (relation type not given).
  Maltose/Maltodextrin is linked to the complex of BFV64_01180 [malK]/BFV64_22520 [malK]/BFV64_12210 [msmX] + malG + malF + BFV64_01175 [malE] (relation type not given).
  Betaine/Choline/L-Proline is linked to the complex of BFV64_18105 [proV] + BFV64_18110 [proW] + BFV64_18115 [proX] (relation type not given).
  Betaine/Choline/L-Proline is linked to the complex of BFV64_10410 [opuA]/BFV64_15080 [opuA] + BFV64_10415 [opuBD] group (BFV64_10415 [opuBD], BFV64_10425 [opuBD], BFV64_15075 [opuBD], BFV64_15085 [opuBD]) + BFV64_10420 [opuC]/BFV64_15090 [opuC] (relation type not given).
  Galactose oligosaccharide/Cyclomaltodextrin/Maltodextrin is linked to BFV64_01180 [malK]/BFV64_22520 [malK]/BFV64_12210 [msmX] (relation type not given).
  L-Valine/L-Leucine/L-Isoleucine is linked to the complex of livF + BFV64_01295 [livG] + BFV64_01290 [livM] + BFV64_01285 [livH] + BFV64_01260 [livK]/BFV64_01280 [livK] (relation type not given).
  Melibiose/Raffinose/Isomaltotriose is linked to BFV64_12210 [msmX] (relation type not given).
  Mannitol/D-Sorbitol is linked to BFV64_01180 [malK]/BFV64_22520 [malK]/BFV64_12210 [msmX] (relation type not given).
  D-Methionine is linked to the complex of BFV64_03985 [metN]/BFV64_09540 [metN] + BFV64_03980 [metI]/BFV64_09545 [metI] + metQ/BFV64_00270 [metQ]/BFV64_09550 [metQ] (relation type not given).
  Urea is linked to the complex of BFV64_06545 [urtE]/BFV64_11335 [urtE]/BFV64_20105 [urtE] + BFV64_11330 [urtD]/BFV64_20110 [urtD] + BFV64_11325 [urtC]/BFV64_20115 [urtC] + BFV64_11320 [urtB]/BFV64_20120 [urtB] + BFV64_11315 [urtA]/BFV64_20125 [urtA] (relation type not given).
  Sucrose/Maltose/alpha,alpha-Trehalose is linked to BFV64_12210 [msmX] (relation type not given).
  Oligopeptide is linked to the complex of BFV64_12880 [oppF] + BFV64_12885 [oppD] + BFV64_12890 [oppC] + oppB + BFV64_07900 [oppA]/BFV64_12160 [oppA]/BFV64_12900 [oppA] (relation type not given).
  Dipeptide/Heme/5-Aminolevulinate is linked to the complex of BFV64_00875 [dppF] + BFV64_00870 [dppD] + BFV64_00865 [dppC] + BFV64_00860 [dppB] + BFV64_00855 [dppA]/BFV64_11255 [dppA]/BFV64_12005 [dppA] (relation type not given).
  alpha,alpha-Trehalose/Maltose is linked to BFV64_01180 [malK]/BFV64_22520 [malK] (relation type not given).
  Glutathione is linked to the complex of BFV64_06855 [gsiA] + BFV64_06870 [gsiD] + BFV64_06865 [gsiC] + BFV64_06860 [gsiB] (relation type not given).
  Cellobiose is linked to BFV64_12210 [msmX] (relation type not given).
  alpha-1,5-L-Arabinobiose/alpha-1,5-L-Arabinotriose/alpha-1,5-L-Arabinotetraose is linked to BFV64_12210 [msmX] (relation type not given).
  Chitobiose is linked to BFV64_12210 [msmX] (relation type not given).
  Phospholipid is linked to the complex of BFV64_20880 [mlaF] + BFV64_20875 [mlaE] + BFV64_20865 [mlaC] + BFV64_20870 [mlaD] + BFV64_20860 [mlaB] (relation type not given).
  Vitamin B12 is linked to the complex of BFV64_09280 [btuD] + BFV64_09270 [btuC] + BFV64_03785 [btuF] (relation type not given).
  Coelichelin/Fe-enterobactin is linked to the complex of BFV64_05730 [fepB] + BFV64_05720 [fepD] + BFV64_05710 [fepC] + BFV64_05715 [fepG] (relation type not given).
  Fe(III)hydroxamate is linked to the complex of BFV64_03755 [fhuD] + BFV64_03760 [fhuB] + BFV64_03750 [fhuC] (relation type not given).
  D-Glucose/D-Mannose is linked to BFV64_12210 [msmX] (relation type not given).
  Zinc cation is linked to the complex of BFV64_13720 [znuC] + BFV64_13725 [znuB] + BFV64_13715 [znuA] (relation type not given).
  Fe2+/Manganese is linked to the complex of BFV64_05665 [sitB] + BFV64_05675 [sitD] + BFV64_05670 [sitC] + BFV64_05660 [sitA] (relation type not given).
  L-Arabinose is linked to the complex of araG + BFV64_13960 [araH] + BFV64_13970 [araF] (relation type not given).
  Methyl beta-D-galactoside is linked to the complex of BFV64_15175 [mglA] + BFV64_15170 [mglC] + BFV64_15180 [mglB] (relation type not given).
  D-Xylose is linked to the complex of BFV64_00720 [xylG] + BFV64_00715 [xylH] + BFV64_00725 [xylF] (relation type not given).
  AI-2/D-Ribose/D-Xylose is linked to the complex of BFV64_23410 [rbsA] + BFV64_23405 [rbsC] + BFV64_23400 [rbsB] (relation type not given).
  D-Galactofuranose is linked to the complex of BFV64_02030 [ytfQ] + BFV64_02035 [ytfR] + BFV64_02040 [ytfT]/BFV64_02045 [ytfT] (relation type not given).
  AI-2 is linked to the complex of BFV64_20395 [lsrA] + BFV64_20385 [lsrD] + BFV64_20390 [lsrC] + BFV64_20380 [lsrB] (relation type not given).
  sn-Glycerol 3-phosphate is linked to the complex of ugpC + BFV64_01315 [ugpE] + BFV64_01310 [ugpA] + BFV64_01305 [ugpB] (relation type not given).
  myo-Inositol is linked to the complex of BFV64_16475 [iatA] + BFV64_16470 [iatP] + BFV64_16480 [ibpA] (relation type not given).

[Genes]
  BFV64_01295: high-affinity branched-chain amino acid ABC transporter ATP-binding protein LivG [K01995]
  livF (BFV64_01300): branched-chain amino acid ABC transporter ATP-binding protein [K01996]
  BFV64_01285: branched-chain amino acid ABC transporter permease LivH [K01997]
  BFV64_01290: high-affinity branched-chain amino acid ABC transporter permease LivM [K01998]
  BFV64_01260: leucine ABC transporter subunit substrate-binding protein LivK [K01999]
  BFV64_01280: leucine ABC transporter subunit substrate-binding protein LivK [K01999]
  BFV64_18105: glycine betaine/L-proline ABC transporter ATP-binding protein [K02000; EC 7.6.2.9]
  BFV64_18110: proline/betaine ABC transporter permease ProW [K02001]
  BFV64_18115: glycine betaine ABC transporter substrate-binding protein [K02002]
  BFV64_05460: amino acid ABC transporter substrate-binding protein [K02010; EC 7.2.2.7]
  BFV64_18925: lipase [K02010; EC 7.2.2.7]
  BFV64_05455: iron ABC transporter permease [K02011]
  BFV64_18920: spermidine/putrescine ABC transporter permease [K02011]
  BFV64_05450: iron ABC transporter substrate-binding protein [K02012]
  BFV64_18915: iron ABC transporter substrate-binding protein [K02012]
  BFV64_06470: molybdenum ABC transporter ATP-binding protein [K02017; EC 7.3.2.5]
  modB (BFV64_06465): molybdate ABC transporter permease [K02018]
  BFV64_06460: molybdate ABC transporter substrate-binding protein [K02020]
  BFV64_14385: molybdenum ABC transporter substrate-binding protein [K02020]
  BFV64_23550: phosphate ABC transporter ATP-binding protein [K02036; EC 7.3.2.1]
  BFV64_23540: phosphate ABC transporter permease subunit PstC [K02037]
  BFV64_23545: phosphate ABC transporter, permease protein PstA [K02038]
  BFV64_23535: phosphate ABC transporter substrate-binding protein PstS [K02040]
  BFV64_16205: sulfate/thiosulfate transporter subunit [K02045; EC 7.3.2.3]
  BFV64_16215: sulfate ABC transporter permease subunit CysT [K02046]
  BFV64_16210: sulfate ABC transporter permease subunit CysW [K02047]
  BFV64_16220: thiosulfate transporter subunit [K02048]
  thiQ (BFV64_03255): thiamine ABC transporter ATP-binding protein [K02062; EC 7.6.2.15]
  thiP (BFV64_03260): thiamine/thiamine pyrophosphate ABC transporter permease ThiP [K02063]
  BFV64_03265: thiamine ABC transporter substrate binding subunit [K02064]
  BFV64_20880: ABC transporter ATP-binding protein [K02065]
  BFV64_20875: ABC transporter permease [K02066]
  BFV64_20870: outer membrane lipid asymmetry maintenance protein MlaD [K02067]
  BFV64_03985: D-methionine ABC transporter, ATP-binding protein [K02071]
  BFV64_09540: methionine ABC transporter ATP-binding protein [K02071]
  BFV64_03980: DL-methionine transporter permease subunit [K02072]
  BFV64_09545: methionine import system permease MetP [K02072]
  BFV64_00270: lipoprotein NlpA [K02073]
  metQ (BFV64_03975): DL-methionine transporter substrate-binding subunit [K02073]
  BFV64_09550: methionine ABC transporter substrate-binding protein [K02073]
  BFV64_14120: cystine transporter subunit [K02424]
  BFV64_07190: macrolide ABC transporter permease/ATP-binding protein MacB [K05685; EC 7.6.2.-]
  BFV64_01305: sn-glycerol-3-phosphate ABC transporter substrate-binding protein [K05813]
  BFV64_01310: glycerol-3-phosphate transporter permease [K05814]
  BFV64_01315: glycerol-3-phosphate transporter [K05815]
  ugpC (BFV64_01320): sn-glycerol-3-phosphate ABC transporter ATP-binding protein UgpC [K05816; EC 7.6.2.10]
  BFV64_10420: glycine/betaine ABC transporter substrate-binding protein [K05845]
  BFV64_15090: osmoprotectant uptake system substrate-binding protein [K05845]
  BFV64_10415: choline ABC transporter permease [K05846]
  BFV64_10425: glycine/betaine ABC transporter permease [K05846]
  BFV64_15075: osmoprotectant uptake system permease [K05846]
  BFV64_15085: osmoprotectant uptake system permease [K05846]
  BFV64_10410: glycine/betaine ABC transporter ATP-binding protein [K05847; EC 7.6.2.9]
  BFV64_15080: ATP-binding protein [K05847; EC 7.6.2.9]
  BFV64_09270: vitamin B12 ABC transporter permease BtuC [K06073]
  BFV64_09280: vitamin B12 ABC transporter ATP-binding protein BtuD [K06074; EC 7.6.2.8]
  BFV64_15455: multidrug ABC transporter permease/ATP-binding protein [K06159]
  BFV64_23415: D-ribose pyranase [K06726; EC 5.4.99.62]
  BFV64_03785: vitamin B12 ABC transporter substrate-binding protein BtuF [K06858]
  BFV64_20910: LPS export ABC transporter ATP-binding protein [K06861; EC 7.5.2.5]
  BFV64_20960: lipopolysaccharide ABC transporter permease LptF [K07091]
  BFV64_20860: phospholipid ABC transporter substrate-binding protein [K07122]
  BFV64_20865: phospholipid-binding protein MlaC [K07323]
  BFV64_08670: outer membrane-specific lipoprotein transporter subunit LolC [K09808]
  BFV64_08680: lipoprotein transporter subunit LolE [K09808]
  BFV64_08675: lipoprotein releasing system, ATP-binding protein [K09810; EC 7.6.2.-]
  BFV64_01240: cell division protein FtsX [K09811]
  BFV64_01235: cell division ATP-binding protein FtsE [K09812]
  BFV64_13715: zinc ABC transporter substrate-binding protein [K09815]
  BFV64_13725: zinc ABC transporter permease [K09816]
  BFV64_13720: zinc ABC transporter ATP-binding protein ZnuC [K09817; EC 7.2.2.20]
  BFV64_21280: amino acid ABC transporter substrate-binding protein [K09969]
  BFV64_21285: amino acid ABC transporter permease [K09970]
  BFV64_21290: amino acid ABC transporter permease [K09971]
  BFV64_21295: ABC transporter ATP-binding protein [K09972; EC 7.4.2.1]
  BFV64_07040: arginine ABC transporter substrate-binding protein [K09996]
  BFV64_07055: arginine ABC transporter substrate-binding protein [K09997]
  artM (BFV64_07045): arginine transporter permease subunit ArtM [K09998]
  BFV64_07050: arginine transporter permease subunit ArtQ [K09999]
  BFV64_07060: arginine ABC transporter ATP-binding protein ArtP [K10000; EC 7.4.2.1]
  BFV64_06030: glutamate/aspartate ABC transporter substrate-binding protein [K10001]
  BFV64_06020: amino acid ABC transporter permease [K10002]
  BFV64_06025: amino acid ABC transporter permease [K10003]
  artP (BFV64_06015): arginine transporter ATP-binding subunit [K10004; EC 7.4.2.1]
  BFV64_14110: amino acid ABC transporter permease [K10009]
  BFV64_14105: L-cystine ABC transporter ATP-binding protein YecC [K10010; EC 7.4.2.1]
  BFV64_11220: ABC transporter substrate-binding protein [K10013]
  BFV64_15835: histidine ABC transporter substrate-binding protein HisJ [K10013]
  BFV64_15830: histidine ABC transporter substrate-binding protein HisJ [K10014]
  BFV64_15820: amino acid ABC transporter permease [K10015]
  BFV64_15825: amino acid ABC transporter permease [K10016]
  BFV64_15815: histidine/lysine/arginine/ornithine ABC transporter ATP-binding protein [K10017; EC 7.4.2.1]
  BFV64_06715: glutamine ABC transporter substrate-binding protein GlnH [K10036]
  BFV64_06710: glutamine ABC transporter permease GlnP [K10037]
  glnQ (BFV64_06705): glutamine ABC transporter ATP-binding protein [K10038; EC 7.4.2.1]
  BFV64_01175: maltose ABC transporter substrate-binding protein MalE [K10108]
  malF (BFV64_01170): maltose transporter [K10109]
  malG (BFV64_01165): maltose transporter permease [K10110]
  BFV64_01180: maltose/maltodextrin transporter ATP-binding protein [K10111; EC 7.5.2.-]
  BFV64_22520: sugar ABC transporter ATP-binding protein [K10111; EC 7.5.2.-]
  BFV64_12210: sugar ABC transporter ATP-binding protein [K10112; EC 7.5.2.-]
  BFV64_23400: D-ribose ABC transporter substrate-binding protein RbsB [K10439]
  BFV64_23405: ribose ABC transporter permease [K10440]
  BFV64_23410: ribose ABC transporter ATP-binding protein RbsA [K10441; EC 7.5.2.7]
  BFV64_13970: sugar ABC transporter substrate-binding protein [K10537]
  BFV64_13960: L-arabinose ABC transporter permease AraH [K10538]
  araG (BFV64_13965): L-arabinose ABC transporter ATP-binding protein AraG [K10539; EC 7.5.2.12]
  BFV64_15180: methyl-galactoside ABC transporter substrate-binding protein [K10540]
  BFV64_15170: galactoside ABC transporter permease MglC [K10541]
  BFV64_15175: galactose/methyl galactoside ABC transporter ATP-binding protein MglA [K10542; EC 7.5.2.11]
  BFV64_00725: D-xylose ABC transporter substrate-binding protein [K10543]
  BFV64_00715: sugar ABC transporter permease [K10544]
  BFV64_00720: xylose ABC transporter ATP-binding protein [K10545; EC 7.5.2.10]
  BFV64_20380: autoinducer 2-binding protein lsrB [K10555]
  BFV64_20390: autoinducer 2 ABC transporter permease LsrC [K10556]
  BFV64_20385: autoinducer 2 import system permease LsrD [K10557]
  BFV64_20395: autoinducer 2 ABC transporter ATP-binding protein LsrA [K10558]
  BFV64_02035: sugar ABC transporter ATP-binding protein [K10820; EC 7.5.2.9]
  BFV64_12880: oligopeptide ABC transporter ATP-binding protein OppF [K10823]
  BFV64_03750: iron-hydroxamate transporter ATP-binding subunit [K10829; EC 7.2.2.16]
  tauB (BFV64_04595): taurine transporter ATP-binding subunit [K10831; EC 7.6.2.7]
  BFV64_08705: spermidine/putrescine ABC transporter substrate-binding protein PotD [K11069]
  BFV64_08710: spermidine/putrescine ABC transporter permease PotC [K11070]
  BFV64_08715: spermidine/putrescine ABC transporter permease PotB [K11071]
  BFV64_08720: putrescine/spermidine ABC transporter ATP-binding protein [K11072; EC 7.6.2.11]
  BFV64_06990: spermidine/putrescine ABC transporter substrate-binding protein PotF [K11073]
  BFV64_07005: putrescine ABC transporter permease PotI [K11074]
  BFV64_07000: putrescine ABC transporter permease PotH [K11075]
  potG (BFV64_06995): putrescine transporter ATP-binding subunit [K11076; EC 7.6.2.16]
  BFV64_07350: lipid ABC transporter permease/ATP-binding protein [K11085; EC 7.5.2.6]
  BFV64_05660: iron ABC transporter substrate-binding protein [K11604]
  BFV64_05670: hypothetical protein [K11605]
  BFV64_05675: iron ABC transporter permease [K11606]
  BFV64_05665: manganese/iron transporter ATP-binding protein [K11607]
  BFV64_20955: lipopolysaccharide ABC transporter permease LptG [K11720]
  BFV64_11315: urea ABC transporter substrate-binding protein [K11959]
  BFV64_20125: urea ABC transporter substrate-binding protein [K11959]
  BFV64_11320: urea ABC transporter permease subunit UrtB [K11960]
  BFV64_20120: urea ABC transporter permease subunit UrtB [K11960]
  BFV64_11325: urea ABC transporter permease subunit UrtC [K11961]
  BFV64_20115: urea ABC transporter permease subunit UrtC [K11961]
  BFV64_11330: urea ABC transporter ATP-binding protein UrtD [K11962]
  BFV64_20110: urea ABC transporter ATP-binding protein UrtD [K11962]
  BFV64_06545: ABC transporter ATP-binding protein [K11963]
  BFV64_11335: urea ABC transporter ATP-binding subunit UrtE [K11963]
  BFV64_20105: urea ABC transporter ATP-binding subunit UrtE [K11963]
  BFV64_00855: peptide ABC transporter substrate-binding protein [K12368]
  BFV64_11255: peptide ABC transporter substrate-binding protein [K12368]
  BFV64_12005: peptide ABC transporter substrate-binding protein [K12368]
  BFV64_00860: dipeptide ABC transporter permease DppB [K12369]
  BFV64_00865: dipeptide ABC transporter permease DppC [K12370]
  BFV64_00870: dipeptide ABC transporter ATP-binding protein [K12371]
  BFV64_00875: dipeptide ABC transporter ATP-binding protein [K12372]
  BFV64_11040: ATP-binding protein [K12541]
  BFV64_06860: glutathione ABC transporter substrate-binding protein GsiB [K13889]
  BFV64_06865: glutathione ABC transporter permease GsiC [K13890]
  BFV64_06870: glutathione ABC transporter permease GsiD [K13891]
  BFV64_06855: glutathione ABC transporter ATP-binding protein GsiA [K13892]
  BFV64_15300: antibiotic ABC transporter substrate-binding protein [K13893]
  BFV64_15305: microcin C ABC transporter permease YejB [K13894]
  BFV64_15310: microcin ABC transporter permease [K13895]
  BFV64_15315: microcin C ABC transporter ATP-binding protein YejF [K13896]
  BFV64_04590: taurine ABC transporter substrate-binding protein [K15551]
  BFV64_04600: taurine transporter subunit [K15552]
  BFV64_07715: aliphatic sulfonate ABC transporter substrate-binding protein [K15553]
  ssuC (BFV64_07705): alkanesulfonate transporter permease subunit [K15554]
  BFV64_07700: aliphatic sulfonates ABC transporter ATP-binding protein [K15555; EC 7.6.2.14]
  BFV64_13035: nitrate/bicarbonate ABC transporter substrate-binding protein [K15576]
  BFV64_13030: nitrate ABC transporter, permease protein [K15577]
  BFV64_13025: nitrate ABC transporter ATP-binding protein [K15578; EC 7.3.2.4]
  BFV64_07900: oligopeptide ABC transporter substrate-binding protein OppA [K15580]
  BFV64_12160: oligopeptide ABC transporter substrate-binding protein OppA [K15580]
  BFV64_12900: oligopeptide ABC transporter substrate-binding protein OppA [K15580]
  oppB (BFV64_12895): oligopeptide transporter permease [K15581]
  BFV64_12890: peptide ABC transporter permease [K15582]
  BFV64_12885: oligopeptide ABC transporter ATP-binding protein OppD [K15583]
  BFV64_07225: cysteine/glutathione ABC transporter ATP-binding protein/permease CydC [K16012]
  BFV64_07230: cysteine/glutathione ABC transporter permease/ATP-binding protein CydD [K16013]
  BFV64_16480: sugar ABC transporter substrate-binding protein [K17208]
  BFV64_16470: sugar ABC transporter permease [K17209]
  BFV64_16475: D-xylose ABC transporter ATP-binding protein [K17210]
  BFV64_05020: multidrug ABC transporter permease/ATP-binding protein [K18889]
  BFV64_05025: multidrug ABC transporter permease/ATP-binding protein [K18890]
  BFV64_12285: peptide ABC transporter substrate-binding protein SapA [K19226]
  BFV64_12290: antimicrobial peptide ABC transporter permease SapB [K19227]
  BFV64_12295: antimicrobial peptide ABC transporter permease SapC [K19228]
  BFV64_12300: peptide ABC transporter ATP-binding protein [K19229]
  BFV64_12305: peptide ABC transporter ATP-binding protein [K19230]
  BFV64_23030: sulfate transporter subunit [K23163]
  BFV64_05730: Fe2+-enterobactin ABC transporter substrate-binding protein [K23185]
  BFV64_05720: iron-enterobactin transporter [K23186]
  BFV64_05715: iron-enterobactin transporter permease [K23187]
  BFV64_05710: iron-enterobactin transporter ATP-binding protein [K23188; EC 7.2.2.17, 7.2.2.-]
  BFV64_03755: iron-hydroxamate transporter substrate-binding subunit [K23227]
  BFV64_03760: Fe3+-hydroxamate ABC transporter permease FhuB [K23228]
  BFV64_02030: sugar ABC transporter substrate-binding protein [K23508]
  BFV64_02040: sugar ABC transporter permease [K23509]
  BFV64_02045: sugar ABC transporter permease YjfF [K23509]
